AGORA2 Escherichia coli Jurua 20 10: Tryptophan metabolism
Organism: Escherichia coli Jurua 20 10
18 reactions and 26 genes.

1. 5-Hydroxy-L-Tryptophan Decarboxy-Lyase, EC 4.1.1.28
   5-hydroxy-L-tryptophan + proton -> Carbon dioxide + Serotonin  (cytosol)
   Genes: ECJURUA2010_RS22490 or WP_001005579.1
   MetaNetX MNXR95078

2. 5-Hydroxykynurenamine Decarboxy-Lyase, EC 4.1.1.28
   5-hydroxykynurenine + proton -> 5-Hydroxykynurenamine + Carbon dioxide  (cytosol)
   Genes: WP_001005579.1 or ECJURUA2010_RS22490
   MetaNetX MNXR279

3. Acetyl Coenzyme A C-Acetyltransferase, EC 2.3.1.9
   2 Acetyl-CoA <-> Acetoacetyl-CoA + Coenzyme A  (cytosol)
   Genes: (ECJURUA2010_RS21850 or WP_000531954.1 or WP_000438743.1 or ECJURUA2010_RS12790) or (ECJURUA2010_RS21850 or WP_000656029.1 or ECJURUA2010_RS12790 or ECJURUA2010_RS15515)
   Rhea 21039; KEGG R00238; MetaNetX MNXR95194

4. anthranilate synthase, EC 4.1.3.27
   chorismate + L-glutamine -> anthranilate + L-glutamate + proton + Pyruvate  (cytosol)
   Genes: 1116000.3.1377_2_5.peg or 1116000.3.1378_1.peg
   MetaNetX MNXR32743

5. anthranilate phosphoribosyltransferase, EC 2.4.2.18
   anthranilate + 5-Phospho-alpha-D-ribose 1-diphosphate -> Diphosphate + N-(5-Phospho-D-ribosyl)anthranilate  (cytosol)
   Genes: 1116000.3.1377_2_5.peg
   MetaNetX MNXR68365

6. phosphoribosylanthranilate isomerase, EC 5.3.1.24
   N-(5-Phospho-D-ribosyl)anthranilate <-> 1-(2-Carboxyphenylamino)-1-deoxy-D-ribulose 5-phosphate  (cytosol)
   Genes: 1116000.3.1376_9_6.peg
   MetaNetX MNXR4422

7. indole-3-glycerol-phosphate synthase, EC 4.1.1.48
   1-(2-Carboxyphenylamino)-1-deoxy-D-ribulose 5-phosphate + proton -> C-(3-Indolyl)-glycerol 3-phosphate + Carbon dioxide + Water  (cytosol)
   Genes: 1116000.3.1376_9_6.peg
   MetaNetX MNXR3091

8. tryptophan synthase (indoleglycerol phosphate), EC 4.2.1.20
   C-(3-Indolyl)-glycerol 3-phosphate + L-serine -> Glyceraldehyde 3-phosphate + Water + L-tryptophan  (cytosol)
   Genes: 1116000.3.1374_10.peg or 1116000.3.1375_11.peg
   MetaNetX MNXR7565

9. (1S,2R)-1-C-(indol-3-yl)glycerol 3-phosphate, EC 4.2.1.20
   C-(3-Indolyl)-glycerol 3-phosphate <-> Glyceraldehyde 3-phosphate + Indole  (cytosol)
   Genes: (ECJURUA2010_RS06985 and ECJURUA2010_RS06990) or ECJURUA2010_RS01650
   MetaNetX MNXR9546

10. tryptophan synthase (indole), EC 4.2.1.122, 4.2.1.20
   Indole + L-serine -> Water + L-tryptophan  (cytosol)
   Genes: (ECJURUA2010_RS06985 and ECJURUA2010_RS06990) or ECJURUA2010_RS01650

11. L-Tryptophan Decarboxy-Lyase, EC 4.1.1.28
   proton + L-tryptophan -> Carbon dioxide + Tryptamine  (cytosol)
   Genes: WP_001005579.1 or ECJURUA2010_RS22490
   Rhea 30342; KEGG R00685; MetaNetX MNXR101250

12. Tryptophan 2-monooxygenase, EC 1.13.12.3
   O2 + L-tryptophan -> Carbon dioxide + Water + Indole-3-acetamide  (cytosol)
   MetaNetX MNXR7538

13. Tryptophanase (L-tryptophan) irreversible
   Water + L-tryptophan -> Indole + Ammonium + Pyruvate  (cytosol)

14. anthranilate synthase 2, EC 4.1.3.27
   chorismate + Ammonium -> anthranilate + Water + proton + Pyruvate  (cytosol)
   Genes: (ECJURUA2010_RS07005 and ECJURUA2010_RS07000) or (ECJURUA2010_RS01475 or WP_000052146.1)
   MetaNetX MNXR81688

15. 5-(2-Formylethyl)-4,6-dihydroxypicolinate: NADP+ Oxidoreductase
   5-(beta-Formylethyl)-4,6-dihydroxypicolinate + Water + Nicotinamide adenine dinucleotide phosphate <-> 5-(beta-Carboxyethyl)-4,6-dihydroxypicolinate + 2 proton + Nicotinamide adenine dinucleotide phosphate - reduced  (cytosol)
   Genes: WP_000799956.1 or WP_001289162.1 or ECJURUA2010_RS19600

16. 5-(2-Formylethyl)-4,6-dihydroxypicolinate: NAD+ Oxidoreductase
   5-(beta-Formylethyl)-4,6-dihydroxypicolinate + Water + Nicotinamide adenine dinucleotide <-> 5-(beta-Carboxyethyl)-4,6-dihydroxypicolinate + 2 proton + Nicotinamide adenine dinucleotide - reduced  (cytosol)
   Genes: WP_000799956.1 or ECJURUA2010_RS19600 or WP_001289162.1

17. Catalase, EC 1.11.1.6
   2 3-hydroxyanthranilate + 4 O2 -> Cinnavalininate + 2 Hydrogen peroxide + 4 proton + 2 superoxide  (cytosol)
   Genes: ECJURUA2010_RS22420 or ECJURUA2010_RS09505
   KEGG R02670

18. Picolinic Acid Decarboxylase, EC 4.1.1.45
   cis,cis-2-amino-3-(3-oxoprop-1-enyl)but-2-enedioate + proton -> 2-aminomuconate 6-semialdehyde(1-) + Carbon dioxide  (cytosol)
   Genes: WP_001265681.1
   Rhea 16560; KEGG R04323; MetaNetX MNXR102410

Genes: ECJURUA2010_RS22490, WP_001005579.1, ECJURUA2010_RS21850, WP_000531954.1, WP_000438743.1, ECJURUA2010_RS12790, WP_000656029.1, ECJURUA2010_RS15515, 1116000.3.1377_2_5.peg, 1116000.3.1378_1.peg, ECJURUA2010_RS07005, ECJURUA2010_RS07000, ECJURUA2010_RS01475, WP_000052146.1, WP_000799956.1, WP_001289162.1, ECJURUA2010_RS19600, ECJURUA2010_RS22420, ECJURUA2010_RS09505, 1116000.3.1376_9_6.peg, WP_001265681.1, 1116000.3.1374_10.peg, 1116000.3.1375_11.peg, ECJURUA2010_RS06985, ECJURUA2010_RS06990, ECJURUA2010_RS01650